Generated by homology with MetaCyc database (JunGeng/Microbiota-D3): glycerol degradation to butanol
Organism: Parabacteroides distasonis ATCC 8503
6 reactions and 8 genes.

1. glyceraldehyde-3-phosphate dehydrogenase;NAD-dependent glyceraldehyde-3-phosphate dehydrogenase;NAD+-dependent glyceraldehyde-3-phosphate dehydrogenase;glyceraldehyde 3-phosphate dehydrogenase (GAPOXNPHOSPHN-RXN), EC 1.2.1.12
   D-glyceraldehyde 3-phosphate + NAD+ + phosphate ⇌ 3-phospho-D-glyceroyl-phosphate + NADH + H+  (system)
   Genes: gap [WP_005861834.1]
   Rhea 10303; KEGG R01061

2. phosphoglycerate kinase;3-phosphoglycerate kinase (PHOSGLYPHOS-RXN), EC 2.7.2.3
   ATP + 3-phospho-D-glycerate ⇌ ADP + 3-phospho-D-glyceroyl-phosphate  (system)
   Genes: FQN59_RS00810 [WP_005862970.1]
   Rhea 14804; KEGG R01512

3. 2,3-bisphosphoglycerate-independent phosphoglycerate mutase;2,3-bisphosphoglycerate-dependent phosphoglycerate mutase;cofactor-independent phosphoglycerate mutase (3PGAREARR-RXN), EC 5.4.2.12
   2-phospho-D-glycerate ⇌ 3-phospho-D-glycerate  (system)
   Genes: WP_011965941.1 or WP_011966935.1
   Rhea 15904; KEGG R01518

4. enolase;phosphoglycerate enolase;phosphopyruvate hydratase (2PGADEHYDRAT-RXN), EC 4.2.1.11
   2-phospho-D-glycerate ⇌ phosphoenolpyruvate + H2O  (system)
   Genes: WP_005854019.1 or eno [WP_005867398.1]
   Rhea 10167; KEGG R00658

5. pyruvate kinase (PEPDEPHOS-RXN), EC 2.7.1.40
   ADP + phosphoenolpyruvate + H+ → ATP + pyruvate  (system)
   Genes: pyk [WP_005859887.1]
   Rhea 18157; KEGG R00200

6. triose phosphate isomerase;D-glyceraldehyde-3-phosphate aldose-ketose-isomerase;triosephosphate isomerase;triose-phosphate isomerase (TRIOSEPISOMERIZATION-RXN), EC 5.3.1.1
   D-glyceraldehyde 3-phosphate ⇌ glycerone phosphate  (system)
   Genes: WP_005860982.1
   Rhea 18588; KEGG R01015